# Metabolic pathways - Klebsiella variicola DX120E (part 2 of 11)
KEGG pathway kvd01100
Organism: Klebsiella variicola DX120E (Prokaryotes > Bacteria > Enterobacteria > Klebsiella)
Genes are placed on KEGG's reference pathway by orthology. The organism may not use every step.

De novo purine biosynthesis, PRPP + glutamine => IMP (module M00048, complete in this genome)
9. 1-(5'-Phosphoribosyl)-5-amino-4-(N-succinocarboxamide)-imidazole <=> 1-(5'-Phosphoribosyl)-5-amino-4-imidazolecarboxamide. 1-(5'-Phosphoribosyl)-5-amino-4-(N-succinocarboxamide)-imidazole <=> Fumarate + 1-(5'-Phosphoribosyl)-5-amino-4-imidazolecarboxamide (R04559, EC 4.3.2.2). Catalysed by adenylosuccinate lyase: KR75_17830, KR75_25815.
10. 1-(5'-Phosphoribosyl)-5-amino-4-imidazolecarboxamide <=> 1-(5'-Phosphoribosyl)-5-formamido-4-imidazolecarboxamide. 10-Formyltetrahydrofolate + 1-(5'-Phosphoribosyl)-5-amino-4-imidazolecarboxamide <=> Tetrahydrofolate + 1-(5'-Phosphoribosyl)-5-formamido-4-imidazolecarboxamide (R04560, EC 2.1.2.3). Catalysed by phosphoribosylaminoimidazolecarboxamide formyltransferase / IMP cyclohydrolase: KR75_09470.
11. 1-(5'-Phosphoribosyl)-5-formamido-4-imidazolecarboxamide <=> IMP. IMP + H2O <=> 1-(5'-Phosphoribosyl)-5-formamido-4-imidazolecarboxamide (R01127, EC 3.5.4.10). Catalysed by phosphoribosylaminoimidazolecarboxamide formyltransferase / IMP cyclohydrolase: KR75_09470.

Pentose phosphate pathway (Pentose phosphate cycle) (module M00004, complete in this genome)
1. beta-D-Glucose 6-phosphate <=> D-Glucono-1,5-lactone 6-phosphate. beta-D-Glucose 6-phosphate + NADP+ <=> D-Glucono-1,5-lactone 6-phosphate + NADPH + H+ (R02736, EC 1.1.1.363, 1.1.1.49). Catalysed by glucose-6-phosphate 1-dehydrogenase: KR75_25165. Alternatively: beta-D-Glucose 6-phosphate + NAD+ <=> D-Glucono-1,5-lactone 6-phosphate + NADH + H+ (R10907, EC 1.1.1.363). Catalysed by glucose-6-phosphate 1-dehydrogenase: KR75_25165.
2. D-Glucono-1,5-lactone 6-phosphate <=> 6-Phospho-D-gluconate. D-Glucono-1,5-lactone 6-phosphate + H2O <=> 6-Phospho-D-gluconate (R02035, EC 3.1.1.31). Catalysed by 6-phosphogluconolactonase: KR75_10735, KR75_15810.
3. 6-Phospho-D-gluconate <=> D-Ribulose 5-phosphate. 6-Phospho-D-gluconate + NADP+ <=> D-Ribulose 5-phosphate + CO2 + NADPH + H+ (R01528, EC 1.1.1.44). Catalysed by 6-phosphogluconate dehydrogenase: KR75_26340. Alternatively: 6-Phospho-D-gluconate + NAD+ <=> D-Ribulose 5-phosphate + CO2 + NADH + H+ (R10221, EC 1.1.1.343). Catalysed by 6-phosphogluconate dehydrogenase: KR75_26340.
4. D-Ribulose 5-phosphate <=> D-Xylulose 5-phosphate (R01529, EC 5.1.3.1). Catalysed by ribulose-phosphate 3-epimerase: KR75_06335.
5. From the product of step 3: D-Ribulose 5-phosphate <=> D-Ribose 5-phosphate. D-Ribose 5-phosphate <=> D-Ribulose 5-phosphate (R01056, EC 5.3.1.6). Catalysed by ribose 5-phosphate isomerase A: KR75_04360.
6. D-Ribose 5-phosphate + D-Xylulose 5-phosphate <=> Sedoheptulose 7-phosphate + D-Glyceraldehyde 3-phosphate. Sedoheptulose 7-phosphate + D-Glyceraldehyde 3-phosphate <=> D-Ribose 5-phosphate + D-Xylulose 5-phosphate (R01641, EC 2.2.1.1). Catalysed by transketolase: KR75_01555, KR75_04400, KR75_14910, KR75_14915, KR75_16080, KR75_16085.
7. Sedoheptulose 7-phosphate + D-Glyceraldehyde 3-phosphate <=> D-Erythrose 4-phosphate + D-Fructose 6-phosphate (R08575, EC 2.2.1.2). Catalysed by transaldolase: KR75_01550, KR75_11845.
8. D-Erythrose 4-phosphate + D-Xylulose 5-phosphate <=> D-Fructose 6-phosphate + D-Glyceraldehyde 3-phosphate. D-Fructose 6-phosphate + D-Glyceraldehyde 3-phosphate <=> D-Erythrose 4-phosphate + D-Xylulose 5-phosphate (R01067, EC 2.2.1.1). Catalysed by transketolase: KR75_01555, KR75_04400, KR75_14910, KR75_14915, KR75_16080, KR75_16085.
9. D-Fructose 6-phosphate <=> alpha-D-Glucose 6-phosphate. alpha-D-Glucose 6-phosphate <=> D-Fructose 6-phosphate (R13199, EC 5.3.1.9). Catalysed by glucose-6-phosphate isomerase: KR75_09605.
10. alpha-D-Glucose 6-phosphate <=> beta-D-Glucose 6-phosphate (R02739, EC 5.1.3.15, 5.3.1.9). Catalysed by glucose-6-phosphate 1-epimerase: KR75_18550; glucose-6-phosphate isomerase: KR75_09605.

Valine/isoleucine biosynthesis, pyruvate => valine / 2-oxobutanoate => isoleucine (module M00019, complete in this genome)
1. Pyruvate <=> (S)-2-Acetolactate. (S)-2-Acetolactate + CO2 <=> 2 Pyruvate (R00226, EC 2.2.1.6). Catalysed by acetolactate synthase I/II/III large subunit: KR75_03050, KR75_07965, KR75_08865, KR75_12195, KR75_23175; acetolactate synthase I/III small subunit: KR75_07960, KR75_12200; acetolactate synthase II small subunit: ilvM (KR75_08870).
2. (S)-2-Acetolactate <=> 3-Hydroxy-3-methyl-2-oxobutanoic acid (R05071, EC 1.1.1.86). Catalysed by ketol-acid reductoisomerase: KR75_08895.
3. 3-Hydroxy-3-methyl-2-oxobutanoic acid => (R)-2,3-Dihydroxy-3-methylbutanoate. (R)-2,3-Dihydroxy-3-methylbutanoate + NADP+ <=> 3-Hydroxy-3-methyl-2-oxobutanoic acid + NADPH + H+ (R04440, EC 1.1.1.86). Catalysed by ketol-acid reductoisomerase: KR75_08895.
  Alternative to steps 2-3: (S)-2-Acetolactate => (R)-2,3-Dihydroxy-3-methylbutanoate. (R)-2,3-Dihydroxy-3-methylbutanoate + NADP+ <=> (S)-2-Acetolactate + NADPH + H+ (R04439, EC 1.1.1.86). Catalysed by ketol-acid reductoisomerase: KR75_08895.
4. (R)-2,3-Dihydroxy-3-methylbutanoate <=> 3-Methyl-2-oxobutanoic acid. (R)-2,3-Dihydroxy-3-methylbutanoate <=> 3-Methyl-2-oxobutanoic acid + H2O (R04441, EC 4.2.1.9). Catalysed by dihydroxy-acid dehydratase: KR75_08880.
5. 3-Methyl-2-oxobutanoic acid <=> L-Valine. L-Valine + 2-Oxoglutarate <=> 3-Methyl-2-oxobutanoic acid + L-Glutamate (R01214, EC 2.6.1.42). Catalysed by branched-chain amino acid aminotransferase: KR75_08875.
6. New starting compound: 2-Oxobutanoate <=> (S)-2-Aceto-2-hydroxybutanoate. Pyruvate + 2-Oxobutanoate <=> (S)-2-Aceto-2-hydroxybutanoate + CO2 (R08648, EC 2.2.1.6). Catalysed by acetolactate synthase I/II/III large subunit: KR75_03050, KR75_07965, KR75_08865, KR75_12195, KR75_23175; acetolactate synthase I/III small subunit: KR75_07960, KR75_12200; acetolactate synthase II small subunit: ilvM.
7. (S)-2-Aceto-2-hydroxybutanoate <=> (R)-3-Hydroxy-3-methyl-2-oxopentanoate (R05069, EC 1.1.1.86). Catalysed by ketol-acid reductoisomerase: KR75_08895.
8. (R)-3-Hydroxy-3-methyl-2-oxopentanoate => (R)-2,3-Dihydroxy-3-methylpentanoate. (R)-2,3-Dihydroxy-3-methylpentanoate + NADP+ <=> (R)-3-Hydroxy-3-methyl-2-oxopentanoate + NADPH + H+ (R05068, EC 1.1.1.86). Catalysed by ketol-acid reductoisomerase: KR75_08895.
9. (R)-2,3-Dihydroxy-3-methylpentanoate <=> (S)-3-Methyl-2-oxopentanoic acid. (R)-2,3-Dihydroxy-3-methylpentanoate <=> (S)-3-Methyl-2-oxopentanoic acid + H2O (R05070, EC 4.2.1.9). Catalysed by dihydroxy-acid dehydratase: KR75_08880.
10. (S)-3-Methyl-2-oxopentanoic acid <=> L-Isoleucine. L-Isoleucine + 2-Oxoglutarate <=> (S)-3-Methyl-2-oxopentanoic acid + L-Glutamate (R02199, EC 2.6.1.42). Catalysed by branched-chain amino acid aminotransferase: KR75_08875.

Methionine salvage pathway (module M00034, complete in this genome)
1. L-Methionine <=> S-Adenosyl-L-methionine. Orthophosphate + Diphosphate + S-Adenosyl-L-methionine <=> ATP + L-Methionine + H2O (R00177, EC 2.5.1.6). Catalysed by S-adenosylmethionine synthetase: KR75_04430.
2. S-Adenosyl-L-methionine <=> S-Adenosylmethioninamine. S-Adenosyl-L-methionine + H+ <=> S-Adenosylmethioninamine + CO2 (R00178, EC 4.1.1.50). Catalysed by S-adenosylmethionine decarboxylase: KR75_12420.
3. S-Adenosylmethioninamine <=> 5'-Methylthioadenosine. S-Adenosylmethioninamine + Putrescine <=> 5'-Methylthioadenosine + Spermidine (R01920, EC 2.5.1.16). Catalysed by spermidine synthase: KR75_12425.
4. 5'-Methylthioadenosine <=> 5-Methylthio-D-ribose. 5'-Methylthioadenosine + H2O <=> Adenine + 5-Methylthio-D-ribose (R01401, EC 3.2.2.9). Catalysed by adenosylhomocysteine nucleosidase: KR75_12665.
5. 5-Methylthio-D-ribose <=> S-Methyl-5-thio-D-ribose 1-phosphate. ATP + 5-Methylthio-D-ribose <=> ADP + S-Methyl-5-thio-D-ribose 1-phosphate (R04143, EC 2.7.1.100). Catalysed by 5-methylthioribose kinase: KR75_15055.
  Alternative to steps 4-5: 5'-Methylthioadenosine <=> S-Methyl-5-thio-D-ribose 1-phosphate. 5'-Methylthioadenosine + Orthophosphate <=> Adenine + S-Methyl-5-thio-D-ribose 1-phosphate (R01402, EC 2.4.2.28). Catalysed by purine-nucleoside/S-methyl-5'-thioadenosine phosphorylase / adenosine deaminase: KR75_02110, KR75_23550.
6. S-Methyl-5-thio-D-ribose 1-phosphate <=> S-Methyl-5-thio-D-ribulose 1-phosphate (R04420, EC 5.3.1.23). Catalysed by methylthioribose-1-phosphate isomerase: KR75_15060.
7. S-Methyl-5-thio-D-ribulose 1-phosphate <=> 2,3-Diketo-5-methylthiopentyl-1-phosphate. S-Methyl-5-thio-D-ribulose 1-phosphate <=> 2,3-Diketo-5-methylthiopentyl-1-phosphate + H2O (R07392, EC 4.2.1.109). Catalysed by methylthioribulose-1-phosphate dehydratase: KR75_15100.
8. 2,3-Diketo-5-methylthiopentyl-1-phosphate <=> 2-Hydroxy-3-keto-5-methylthiopentenyl-1-phosphate. Reaction R07393. No gene is listed for this step.
9. 2-Hydroxy-3-keto-5-methylthiopentenyl-1-phosphate <=> 1,2-Dihydroxy-5-(methylthio)pent-1-en-3-one. Reaction R07394. No gene is listed for this step.
  Alternative to steps 8-9: 2,3-Diketo-5-methylthiopentyl-1-phosphate <=> 1,2-Dihydroxy-5-(methylthio)pent-1-en-3-one. 2,3-Diketo-5-methylthiopentyl-1-phosphate + H2O <=> 1,2-Dihydroxy-5-(methylthio)pent-1-en-3-one + Orthophosphate (R07395, EC 3.1.3.77). Catalysed by enolase-phosphatase E1: KR75_15155.
10. 1,2-Dihydroxy-5-(methylthio)pent-1-en-3-one <=> 4-Methylthio-2-oxobutanoic acid. 1,2-Dihydroxy-5-(methylthio)pent-1-en-3-one + Oxygen <=> 4-Methylthio-2-oxobutanoic acid + Formate (R07364, EC 1.13.11.54). Catalysed by 1,2-dihydroxy-3-keto-5-methylthiopentene dioxygenase: KR75_15150.
11. 4-Methylthio-2-oxobutanoic acid => L-Methionine. 4-Methylthio-2-oxobutanoic acid + L-Glutamate <=> L-Methionine + 2-Oxoglutarate (R07396, EC 2.6.1.57). Catalysed by aromatic-amino-acid transaminase: KR75_09725, KR75_19480. Alternatively: L-Glutamine + 4-Methylthio-2-oxobutanoic acid <=> 2-Oxoglutaramate + L-Methionine (R12507, EC 2.6.1.117). Catalysed by L-glutamine---4-(methylsulfanyl)-2-oxobutanoate aminotransferase: KR75_19460.

Heme biosynthesis, plants and bacteria, glutamate => heme (module M00121, complete in this genome)
1. L-Glutamate <=> L-Glutamyl-tRNA(Glu). tRNA(Glu) + L-Glutamate + ATP <=> L-Glutamyl-tRNA(Glu) + Diphosphate + AMP (R05578, EC 6.1.1.17). Catalysed by glutamyl-tRNA synthetase: KR75_01300.
2. L-Glutamyl-tRNA(Glu) <=> (S)-4-Amino-5-oxopentanoate. L-Glutamyl-tRNA(Glu) + NADPH + H+ <=> (S)-4-Amino-5-oxopentanoate + tRNA(Glu) + NADP+ (R04109, EC 1.2.1.70). Catalysed by glutamyl-tRNA reductase: KR75_24535.
3. (S)-4-Amino-5-oxopentanoate <=> 5-Aminolevulinate. 5-Aminolevulinate <=> (S)-4-Amino-5-oxopentanoate (R02272, EC 5.4.3.8). Catalysed by glutamate-1-semialdehyde 2,1-aminomutase: KR75_12640.
4. 5-Aminolevulinate <=> Porphobilinogen. 2 5-Aminolevulinate <=> Porphobilinogen + 2 H2O (R00036, EC 4.2.1.24). Catalysed by porphobilinogen synthase: KR75_13400.
5. Porphobilinogen <=> Hydroxymethylbilane. 4 Porphobilinogen + H2O <=> Hydroxymethylbilane + 4 Ammonia (R00084, EC 2.5.1.61). Catalysed by hydroxymethylbilane synthase: KR75_09055.
6. Hydroxymethylbilane <=> Uroporphyrinogen III. Hydroxymethylbilane <=> Uroporphyrinogen III + H2O (R03165, EC 4.2.1.75). Catalysed by uroporphyrinogen-III synthase: KR75_09050.
7. Uroporphyrinogen III <=> Coproporphyrinogen III. Uroporphyrinogen III <=> Coproporphyrinogen III + 4 CO2 (R03197, EC 4.1.1.37). Catalysed by uroporphyrinogen decarboxylase: KR75_09425.
8. Coproporphyrinogen III <=> Protoporphyrinogen IX. Coproporphyrinogen III + Oxygen <=> Protoporphyrinogen IX + 2 CO2 + 2 H2O (R03220, EC 1.3.3.3). Catalysed by coproporphyrinogen III oxidase: KR75_01455. Alternatively: Coproporphyrinogen III + 2 S-Adenosyl-L-methionine <=> Protoporphyrinogen IX + 2 CO2 + 2 L-Methionine + 2 5'-Deoxyadenosine (R06895, EC 1.3.98.3). Catalysed by oxygen-independent coproporphyrinogen III oxidase: KR75_08390.
9. Protoporphyrinogen IX <=> Protoporphyrin. Protoporphyrinogen IX + 3 Quinone <=> Protoporphyrin + 3 Hydroquinone (R09489, EC 1.3.5.3). Catalysed by menaquinone-dependent protoporphyrinogen oxidase: hemG (KR75_09255).
10. Protoporphyrin <=> Heme. Protoporphyrin + Fe2+ <=> Heme + 2 H+ (R00310, EC 4.98.1.1). Catalysed by protoporphyrin/coproporphyrin ferrochelatase: KR75_14115.

Histidine biosynthesis, PRPP => histidine (module M00026, complete in this genome)
1. 5-Phospho-alpha-D-ribose 1-diphosphate <=> 1-(5-Phospho-D-ribosyl)-ATP. 1-(5-Phospho-D-ribosyl)-ATP + Diphosphate <=> ATP + 5-Phospho-alpha-D-ribose 1-diphosphate (R01071, EC 2.4.2.17). Catalysed by ATP phosphoribosyltransferase: KR75_26230.
2. 1-(5-Phospho-D-ribosyl)-ATP <=> Phosphoribosyl-AMP. 1-(5-Phospho-D-ribosyl)-ATP + H2O <=> Phosphoribosyl-AMP + Diphosphate (R04035, EC 3.6.1.31). Catalysed by phosphoribosyl-AMP cyclohydrolase / phosphoribosyl-ATP pyrophosphohydrolase: KR75_26265.
3. Phosphoribosyl-AMP <=> 5-(5-Phospho-D-ribosylaminoformimino)-1-(5-phosphoribosyl)-imidazole-4-carboxamide. Phosphoribosyl-AMP + H2O <=> 5-(5-Phospho-D-ribosylaminoformimino)-1-(5-phosphoribosyl)-imidazole-4-carboxamide (R04037, EC 3.5.4.19). Catalysed by phosphoribosyl-AMP cyclohydrolase / phosphoribosyl-ATP pyrophosphohydrolase: KR75_26265.
4. 5-(5-Phospho-D-ribosylaminoformimino)-1-(5-phosphoribosyl)-imidazole-4-carboxamide <=> N-(5'-Phospho-D-1'-ribulosylformimino)-5-amino-1-(5''-phospho-D-ribosyl)-4-imidazolecarboxamide (R04640, EC 5.3.1.16). Catalysed by phosphoribosylformimino-5-aminoimidazole carboxamide ribotide isomerase: KR75_26255.
5. N-(5'-Phospho-D-1'-ribulosylformimino)-5-amino-1-(5''-phospho-D-ribosyl)-4-imidazolecarboxamide <=> D-erythro-1-(Imidazol-4-yl)glycerol 3-phosphate. N-(5'-Phospho-D-1'-ribulosylformimino)-5-amino-1-(5''-phospho-D-ribosyl)-4-imidazolecarboxamide + L-Glutamine <=> D-erythro-1-(Imidazol-4-yl)glycerol 3-phosphate + 1-(5'-Phosphoribosyl)-5-amino-4-imidazolecarboxamide + L-Glutamate (R04558, EC 4.3.2.10). Catalysed by imidazole glycerol-phosphate synthase subunit HisF: KR75_26260; imidazole glycerol-phosphate synthase subunit HisH: KR75_26250.
6. D-erythro-1-(Imidazol-4-yl)glycerol 3-phosphate <=> 3-(Imidazol-4-yl)-2-oxopropyl phosphate. D-erythro-1-(Imidazol-4-yl)glycerol 3-phosphate <=> 3-(Imidazol-4-yl)-2-oxopropyl phosphate + H2O (R03457, EC 4.2.1.19). Catalysed by imidazoleglycerol-phosphate dehydratase / histidinol-phosphatase: KR75_26245.
7. 3-(Imidazol-4-yl)-2-oxopropyl phosphate <=> L-Histidinol phosphate. L-Histidinol phosphate + 2-Oxoglutarate <=> 3-(Imidazol-4-yl)-2-oxopropyl phosphate + L-Glutamate (R03243, EC 2.6.1.9). Catalysed by histidinol-phosphate aminotransferase: KR75_26240.
8. L-Histidinol phosphate <=> L-Histidinol. L-Histidinol phosphate + H2O <=> L-Histidinol + Orthophosphate (R03013, EC 3.1.3.15). Catalysed by imidazoleglycerol-phosphate dehydratase / histidinol-phosphatase: KR75_26245.
9. L-Histidinol <=> L-Histidinal. L-Histidinol + NAD+ <=> L-Histidinal + NADH + H+ (R03012, EC 1.1.1.23). Catalysed by histidinol dehydrogenase: KR75_26235.
10. L-Histidinal <=> L-Histidine. L-Histidinal + H2O + NAD+ <=> L-Histidine + NADH + H+ (R01163, EC 1.1.1.23). Catalysed by histidinol dehydrogenase: KR75_26235.

KDO2-lipid A biosynthesis, Raetz pathway, LpxL-LpxM type (module M00060, complete in this genome)
1. UDP-N-acetyl-alpha-D-glucosamine <=> UDP-3-O-(3-hydroxytetradecanoyl)-N-acetylglucosamine. (3R)-3-Hydroxytetradecanoyl-[acyl-carrier protein] + UDP-N-acetyl-alpha-D-glucosamine <=> Acyl-carrier protein + UDP-3-O-(3-hydroxytetradecanoyl)-N-acetylglucosamine (R04567, EC 2.3.1.129). Catalysed by UDP-N-acetylglucosamine acyltransferase: KR75_12765.
2. UDP-3-O-(3-hydroxytetradecanoyl)-N-acetylglucosamine <=> UDP-3-O-(3-hydroxytetradecanoyl)-D-glucosamine. UDP-3-O-(3-hydroxytetradecanoyl)-N-acetylglucosamine + H2O <=> UDP-3-O-(3-hydroxytetradecanoyl)-D-glucosamine + Acetate (R04587, EC 3.5.1.108). Catalysed by UDP-3-O-[3-hydroxymyristoyl] N-acetylglucosamine deacetylase: KR75_12285.
3. UDP-3-O-(3-hydroxytetradecanoyl)-D-glucosamine <=> UDP-2,3-bis(3-hydroxytetradecanoyl)glucosamine. UDP-3-O-(3-hydroxytetradecanoyl)-D-glucosamine + (3R)-3-Hydroxytetradecanoyl-[acyl-carrier protein] <=> UDP-2,3-bis(3-hydroxytetradecanoyl)glucosamine + Acyl-carrier protein (R04550, EC 2.3.1.191). Catalysed by UDP-3-O-[3-hydroxymyristoyl] glucosamine N-acyltransferase: KR75_12755.
4. UDP-2,3-bis(3-hydroxytetradecanoyl)glucosamine <=> Lipid X. UDP-2,3-bis(3-hydroxytetradecanoyl)glucosamine + H2O <=> UMP + Lipid X (R04549, EC 3.6.1.54). Catalysed by UDP-2,3-diacylglucosamine hydrolase: KR75_14230.
5. UDP-2,3-bis(3-hydroxytetradecanoyl)glucosamine + Lipid X <=> Lipid A disaccharide. UDP-2,3-bis(3-hydroxytetradecanoyl)glucosamine + Lipid X <=> UDP + Lipid A disaccharide (R04606, EC 2.4.1.182). Catalysed by lipid-A-disaccharide synthase: KR75_12770.
6. Lipid A disaccharide <=> 2,3,2'3'-Tetrakis(3-hydroxytetradecanoyl)-D-glucosaminyl-1,6-beta-D-glucosamine 1,4'-bisphosphate. ATP + Lipid A disaccharide <=> ADP + 2,3,2'3'-Tetrakis(3-hydroxytetradecanoyl)-D-glucosaminyl-1,6-beta-D-glucosamine 1,4'-bisphosphate (R04657, EC 2.7.1.130). Catalysed by tetraacyldisaccharide 4'-kinase: KR75_16865.
7. 2,3,2'3'-Tetrakis(3-hydroxytetradecanoyl)-D-glucosaminyl-1,6-beta-D-glucosamine 1,4'-bisphosphate <=> 3-Deoxy-D-manno-octulosonyl-lipid IV(A). 2,3,2'3'-Tetrakis(3-hydroxytetradecanoyl)-D-glucosaminyl-1,6-beta-D-glucosamine 1,4'-bisphosphate + CMP-3-deoxy-D-manno-octulosonate <=> 3-Deoxy-D-manno-octulosonyl-lipid IV(A) + CMP (R04658, EC 2.4.99.12). Catalysed by 3-deoxy-D-manno-octulosonic-acid transferase: KR75_07475.
8. 3-Deoxy-D-manno-octulosonyl-lipid IV(A) <=> KDO2-lipid IVA. 3-Deoxy-D-manno-octulosonyl-lipid IV(A) + CMP-3-deoxy-D-manno-octulosonate <=> KDO2-lipid IVA + CMP (R05074, EC 2.4.99.13). Catalysed by 3-deoxy-D-manno-octulosonic-acid transferase: KR75_07475.
9. KDO2-lipid IVA <=> Lauroyl-KDO2-lipid IV(A). Dodecanoyl-[acyl-carrier protein] + KDO2-lipid IVA <=> Lauroyl-KDO2-lipid IV(A) + Acyl-carrier protein (R05146, EC 2.3.1.241). Catalysed by Kdo2-lipid IVA lauroyltransferase/acyltransferase: KR75_14315, KR75_17515.
10. Lauroyl-KDO2-lipid IV(A) <=> KDO2-lipid A. Tetradecanoyl-[acp] + Lauroyl-KDO2-lipid IV(A) <=> KDO2-lipid A + Acyl-carrier protein (R05075, EC 2.3.1.243). Catalysed by lauroyl-Kdo2-lipid IVA myristoyltransferase: KR75_25200.

Glycolysis (Embden-Meyerhof pathway), glucose => pyruvate (module M00001, complete in this genome)
1. alpha-D-Glucose <=> alpha-D-Glucose 6-phosphate. ATP + alpha-D-Glucose <=> ADP + alpha-D-Glucose 6-phosphate (R01786, EC 2.7.1.2). Catalysed by glucokinase: KR75_01240.
2. alpha-D-Glucose 6-phosphate <=> D-Fructose 6-phosphate. Reaction R13199 (KR75_09605), as in step 9 of module M00004.
3. D-Fructose 6-phosphate <=> D-Fructose 1,6-bisphosphate. ATP + D-Fructose 6-phosphate <=> ADP + D-Fructose 1,6-bisphosphate (R00756, EC 2.7.1.11). Catalysed by 6-phosphofructokinase 1: KR75_08485, KR75_08655; 6-phosphofructokinase 2: KR75_24270.
4. D-Fructose 1,6-bisphosphate <=> Glycerone phosphate + D-Glyceraldehyde 3-phosphate (R01068, EC 4.1.2.13). Catalysed by fructose-bisphosphate aldolase, class II: KR75_04385, KR75_08500, KR75_13565; fructose-bisphosphate aldolase, class I: KR75_00190.
5. Glycerone phosphate <=> D-Glyceraldehyde 3-phosphate. D-Glyceraldehyde 3-phosphate <=> Glycerone phosphate (R01015, EC 5.3.1.1). Catalysed by triosephosphate isomerase (TIM): KR75_07645.
6. D-Glyceraldehyde 3-phosphate <=> 3-Phospho-D-glyceroyl phosphate. D-Glyceraldehyde 3-phosphate + Orthophosphate + NAD+ <=> 3-Phospho-D-glyceroyl phosphate + NADH + H+ (R01061, EC 1.2.1.12). Catalysed by glyceraldehyde 3-phosphate dehydrogenase (phosphorylating): KR75_18555, KR75_19880.
7. 3-Phospho-D-glyceroyl phosphate <=> 3-Phospho-D-glycerate. ATP + 3-Phospho-D-glycerate <=> ADP + 3-Phospho-D-glyceroyl phosphate (R01512, EC 2.7.2.3). Catalysed by phosphoglycerate kinase: KR75_04390.
8. 3-Phospho-D-glycerate <=> 2-Phospho-D-glycerate. 2-Phospho-D-glycerate <=> 3-Phospho-D-glycerate (R01518, EC 5.4.2.11, 5.4.2.12). Catalysed by 2,3-bisphosphoglycerate-dependent phosphoglycerate mutase: gpmA (KR75_15745); 2,3-bisphosphoglycerate-independent phosphoglycerate mutase: KR75_07390; 2,3-bisphosphoglycerate-dependent phosphoglycerate mutase: KR75_11775.
9. 2-Phospho-D-glycerate <=> Phosphoenolpyruvate. 2-Phospho-D-glycerate <=> Phosphoenolpyruvate + H2O (R00658, EC 4.2.1.11). Catalysed by enolase 1/2/3: KR75_03245, KR75_26605.
10. Phosphoenolpyruvate <=> Pyruvate. ATP + Pyruvate <=> ADP + Phosphoenolpyruvate (R00200, EC 2.7.1.40). Catalysed by pyruvate kinase: KR75_23645, KR75_25175.

Lysine biosynthesis, succinyl-DAP pathway, aspartate => lysine (module M00016, complete in this genome)
1. L-Aspartate <=> 4-Phospho-L-aspartate. ATP + L-Aspartate <=> ADP + 4-Phospho-L-aspartate (R00480, EC 2.7.2.4). Catalysed by aspartate kinase: KR75_09600; bifunctional aspartokinase / homoserine dehydrogenase 1: KR75_11815; bifunctional aspartokinase / homoserine dehydrogenase 2: KR75_08710.
2. 4-Phospho-L-aspartate <=> L-Aspartate 4-semialdehyde. L-Aspartate 4-semialdehyde + Orthophosphate + NADP+ <=> 4-Phospho-L-aspartate + NADPH + H+ (R02291, EC 1.2.1.11). Catalysed by aspartate-semialdehyde dehydrogenase: KR75_06555, KR75_21585.
3. L-Aspartate 4-semialdehyde <=> (2S,4S)-4-Hydroxy-2,3,4,5-tetrahydrodipicolinate. L-Aspartate 4-semialdehyde + Pyruvate <=> (2S,4S)-4-Hydroxy-2,3,4,5-tetrahydrodipicolinate + H2O (R10147, EC 4.3.3.7). Catalysed by 4-hydroxy-tetrahydrodipicolinate synthase: KR75_01620, KR75_10595, KR75_18340, KR75_20640, KR75_23225, KR75_25380.
4. (2S,4S)-4-Hydroxy-2,3,4,5-tetrahydrodipicolinate <=> 2,3,4,5-Tetrahydrodipicolinate. 2,3,4,5-Tetrahydrodipicolinate + NAD+ + H2O <=> (2S,4S)-4-Hydroxy-2,3,4,5-tetrahydrodipicolinate + NADH + H+ (R04198, EC 1.17.1.8). Catalysed by 4-hydroxy-tetrahydrodipicolinate reductase: KR75_11945. Alternatively: 2,3,4,5-Tetrahydrodipicolinate + NADP+ + H2O <=> (2S,4S)-4-Hydroxy-2,3,4,5-tetrahydrodipicolinate + NADPH + H+ (R04199, EC 1.17.1.8). Catalysed by 4-hydroxy-tetrahydrodipicolinate reductase: KR75_11945.
5. 2,3,4,5-Tetrahydrodipicolinate <=> N-Succinyl-2-L-amino-6-oxoheptanedioate. Succinyl-CoA + 2,3,4,5-Tetrahydrodipicolinate + H2O <=> CoA + N-Succinyl-2-L-amino-6-oxoheptanedioate (R04365, EC 2.3.1.117). Catalysed by 2,3,4,5-tetrahydropyridine-2,6-dicarboxylate N-succinyltransferase: KR75_12690.
6. N-Succinyl-2-L-amino-6-oxoheptanedioate <=> N-Succinyl-LL-2,6-diaminoheptanedioate. N-Succinyl-LL-2,6-diaminoheptanedioate + 2-Oxoglutarate <=> N-Succinyl-2-L-amino-6-oxoheptanedioate + L-Glutamate (R04475, EC 2.6.1.17). Catalysed by acetylornithine/N-succinyldiaminopimelate aminotransferase: KR75_06275.
7. N-Succinyl-LL-2,6-diaminoheptanedioate <=> LL-2,6-Diaminoheptanedioate. N-Succinyl-LL-2,6-diaminoheptanedioate + H2O <=> Succinate + LL-2,6-Diaminoheptanedioate (R02734, EC 3.5.1.18). Catalysed by succinyl-diaminopimelate desuccinylase: KR75_01585, KR75_21335.
8. LL-2,6-Diaminoheptanedioate <=> meso-2,6-Diaminoheptanedioate (R02735, EC 5.1.1.7). Catalysed by diaminopimelate epimerase: KR75_09075, KR75_22325.
9. meso-2,6-Diaminoheptanedioate <=> L-Lysine. meso-2,6-Diaminoheptanedioate <=> L-Lysine + CO2 (R00451, EC 4.1.1.20). Catalysed by diaminopimelate decarboxylase: KR75_03845.

Methionine biosynthesis, aspartate => homoserine => methionine (module M00017, complete in this genome)
1. L-Aspartate <=> 4-Phospho-L-aspartate. Reaction R00480 (KR75_09600, KR75_11815, KR75_08710), as in step 1 of module M00016.
2. 4-Phospho-L-aspartate <=> L-Aspartate 4-semialdehyde. Reaction R02291 (KR75_06555, KR75_21585), as in step 2 of module M00016.
3. L-Aspartate 4-semialdehyde <=> L-Homoserine. L-Homoserine + NAD+ <=> L-Aspartate 4-semialdehyde + NADH + H+ (R01773, EC 1.1.1.3). Catalysed by bifunctional aspartokinase / homoserine dehydrogenase 1: KR75_11815; bifunctional aspartokinase / homoserine dehydrogenase 2: KR75_08710. Alternatively: L-Homoserine + NADP+ <=> L-Aspartate 4-semialdehyde + NADPH + H+ (R01775, EC 1.1.1.3). Catalysed by bifunctional aspartokinase / homoserine dehydrogenase 1: KR75_11815; bifunctional aspartokinase / homoserine dehydrogenase 2: KR75_08710.
4. L-Homoserine <=> O-Succinyl-L-homoserine. Succinyl-CoA + L-Homoserine <=> CoA + O-Succinyl-L-homoserine (R01777, EC 2.3.1.46). Catalysed by homoserine O-succinyltransferase/O-acetyltransferase: KR75_09500.
5. O-Succinyl-L-homoserine <=> L-Cystathionine. O-Succinyl-L-homoserine + L-Cysteine <=> L-Cystathionine + Succinate (R03260, EC 2.5.1.48). Catalysed by cystathionine gamma-synthase: KR75_08705.
6. From the product of step 3: L-Homoserine <=> O-Phospho-L-homoserine. ATP + L-Homoserine <=> ADP + O-Phospho-L-homoserine (R01771, EC 2.7.1.39). Catalysed by homoserine kinase: KR75_11820.
7. O-Phospho-L-homoserine <=> L-Cystathionine. Reaction R13363. No gene is listed for this step.
8. L-Cystathionine <=> L-Homocysteine. L-Cystathionine + H2O <=> L-Homocysteine + Ammonia + Pyruvate (R01286, EC 4.4.1.13). Catalysed by cysteine-S-conjugate beta-lyase: KR75_04675; cysteine-S-conjugate beta-lyase: KR75_19925.
9. L-Homocysteine <=> L-Methionine. 5-Methyltetrahydrofolate + L-Homocysteine <=> Tetrahydrofolate + L-Methionine (R00946, EC 2.1.1.13). Catalysed by 5-methyltetrahydrofolate--homocysteine methyltransferase: KR75_09525. Alternatively: 5-Methyltetrahydropteroyltri-L-glutamate + L-Homocysteine <=> Tetrahydropteroyltri-L-glutamate + L-Methionine (R04405, EC 2.1.1.14). Catalysed by 5-methyltetrahydropteroyltriglutamate--homocysteine methyltransferase: KR75_09160, KR75_24115.

Cobalamin biosynthesis, cobyrinate a,c-diamide => cobalamin (module M00122, complete in this genome)
1. Cob(II)yrinate a,c diamide <=> Adenosyl cobyrinate a,c diamide. 2 ATP + 2 Cob(II)yrinate a,c diamide + [Reduced NADPH---hemoprotein reductase] <=> 2 Triphosphate + 2 Adenosyl cobyrinate a,c diamide + [Oxidized NADPH---hemoprotein reductase] (R12184, EC 2.5.1.17). Catalysed by cob(I)alamin adenosyltransferase: KR75_18905.
2. Adenosyl cobyrinate a,c diamide <=> Adenosyl cobyrinate hexaamide. Adenosyl cobyrinate a,c diamide + 4 L-Glutamine + 4 ATP + 4 H2O <=> Adenosyl cobyrinate hexaamide + 4 L-Glutamate + 4 Orthophosphate + 4 ADP (R05225, EC 6.3.5.10). Catalysed by adenosylcobyric acid synthase: KR75_03500.
3. Adenosyl cobyrinate hexaamide <=> Adenosyl cobinamide. ATP + Adenosyl cobyrinate hexaamide + (R)-1-Aminopropan-2-ol <=> ADP + Orthophosphate + Adenosyl cobinamide (R07302, EC 6.3.1.10). Catalysed by adenosylcobinamide-phosphate synthase: KR75_03575.
4. Adenosyl cobinamide <=> Adenosyl cobinamide phosphate. Adenosyl cobinamide + ATP <=> Adenosyl cobinamide phosphate + ADP (R05221, EC 2.7.1.156). Catalysed by adenosylcobinamide kinase / adenosylcobinamide-phosphate guanylyltransferase: KR75_03495. Alternatively: Adenosyl cobinamide + GTP <=> Adenosyl cobinamide phosphate + GDP (R06558, EC 2.7.1.156). Catalysed by adenosylcobinamide kinase / adenosylcobinamide-phosphate guanylyltransferase: KR75_03495.
  Alternative to steps 3-4: Adenosyl cobyrinate hexaamide <=> Adenosyl cobinamide phosphate. Adenosyl cobyrinate hexaamide + D-1-Aminopropan-2-ol O-phosphate + ATP <=> Adenosyl cobinamide phosphate + ADP + Orthophosphate (R06529, EC 6.3.1.10). Catalysed by adenosylcobinamide-phosphate synthase: KR75_03575.
5. Adenosyl cobinamide phosphate <=> Adenosine-GDP-cobinamide. Adenosyl cobinamide phosphate + GTP <=> Adenosine-GDP-cobinamide + Diphosphate (R05222, EC 2.7.7.62). Catalysed by adenosylcobinamide kinase / adenosylcobinamide-phosphate guanylyltransferase: KR75_03495.
6. New starting compound: Dimethylbenzimidazole <=> N1-(5-Phospho-alpha-D-ribosyl)-5,6-dimethylbenzimidazole. Nicotinate D-ribonucleotide + Dimethylbenzimidazole <=> Nicotinate + N1-(5-Phospho-alpha-D-ribosyl)-5,6-dimethylbenzimidazole + H+ (R04148, EC 2.4.2.21). Catalysed by nicotinate-nucleotide--dimethylbenzimidazole phosphoribosyltransferase: KR75_03490, KR75_26060.
7. N1-(5-Phospho-alpha-D-ribosyl)-5,6-dimethylbenzimidazole <=> alpha-Ribazole. N1-(5-Phospho-alpha-D-ribosyl)-5,6-dimethylbenzimidazole + H2O <=> alpha-Ribazole + Orthophosphate (R04594, EC 3.1.3.73). Catalysed by alpha-ribazole phosphatase: KR75_15290.
8. Adenosine-GDP-cobinamide + alpha-Ribazole <=> Cobamide coenzyme. Cobamide coenzyme + GMP <=> Adenosine-GDP-cobinamide + alpha-Ribazole (R05223, EC 2.7.8.26). Catalysed by adenosylcobinamide-GDP ribazoletransferase: cobS (KR75_26065).

Pimeloyl-ACP biosynthesis, BioC-BioH pathway, malonyl-ACP => pimeloyl-ACP (module M00572, complete in this genome)
1. Malonyl-[acyl-carrier protein] <=> Malonyl-[acp] methyl ester. S-Adenosyl-L-methionine + Malonyl-[acyl-carrier protein] <=> S-Adenosyl-L-homocysteine + Malonyl-[acp] methyl ester (R09543, EC 2.1.1.197). Catalysed by malonyl-CoA O-methyltransferase: KR75_15945.
